Pathway: Folate biosynthesis - Staphylococcus aureus subsp. aureus MSSA476 (MSSA)
KEGG pathway sas00790
Organism: Staphylococcus aureus subsp. aureus MSSA476 (MSSA) (Prokaryotes > Bacteria > Bacilli > Staphylococcus)
The steps and any description are KEGG's general ones. This genome's genes are matched to them by orthology.
Class: Metabolism > Metabolism of cofactors and vitamins

Tetrahydrofolate biosynthesis, GTP => THF (module M00126, complete in this genome):
1. GTP => Formamidopyrimidine nucleoside triphosphate. GTP + H2O <=> Formamidopyrimidine nucleoside triphosphate (R00428, EC 3.5.4.16). Catalysed by GTP cyclohydrolase IB: SAS0524.
2. Formamidopyrimidine nucleoside triphosphate => 2,5-Diaminopyrimidine nucleoside triphosphate. Formamidopyrimidine nucleoside triphosphate + H2O <=> 2,5-Diaminopyrimidine nucleoside triphosphate + Formate (R05046, EC 3.5.4.16). Catalysed by GTP cyclohydrolase IB: SAS0524.
3. 2,5-Diaminopyrimidine nucleoside triphosphate <=> 2,5-Diamino-6-(5'-triphosphoryl-3',4'-trihydroxy-2'-oxopentyl)-amino-4-oxopyrimidine (R05048, EC 3.5.4.16). Catalysed by GTP cyclohydrolase IB: SAS0524.
4. 2,5-Diamino-6-(5'-triphosphoryl-3',4'-trihydroxy-2'-oxopentyl)-amino-4-oxopyrimidine => 7,8-Dihydroneopterin 3'-triphosphate. 7,8-Dihydroneopterin 3'-triphosphate + H2O <=> 2,5-Diamino-6-(5'-triphosphoryl-3',4'-trihydroxy-2'-oxopentyl)-amino-4-oxopyrimidine (R04639, EC 3.5.4.16). Catalysed by GTP cyclohydrolase IB: SAS0524.
5. 7,8-Dihydroneopterin 3'-triphosphate => Dihydroneopterin phosphate. Reaction R04638. No gene is listed for this step.
6. Dihydroneopterin phosphate => 7,8-Dihydroneopterin. Reaction R04621. No gene is listed for this step.
Alternative to steps 5-6: 7,8-Dihydroneopterin 3'-triphosphate => 7,8-Dihydroneopterin. 7,8-Dihydroneopterin 3'-triphosphate + 3 H2O <=> 7,8-Dihydroneopterin + 3 Orthophosphate (R04620, EC 3.1.3.1). Catalysed by alkaline phosphatase: SAS2513.
7. 7,8-Dihydroneopterin => 6-(Hydroxymethyl)-7,8-dihydropterin. 7,8-Dihydroneopterin <=> Glycolaldehyde + 6-(Hydroxymethyl)-7,8-dihydropterin (R03504, EC 4.1.2.25). Catalysed by 7,8-dihydroneopterin aldolase/epimerase/oxygenase: SAS0472.
8. 6-(Hydroxymethyl)-7,8-dihydropterin => 6-Hydroxymethyl-7,8-dihydropterin diphosphate. ATP + 6-(Hydroxymethyl)-7,8-dihydropterin <=> AMP + 6-Hydroxymethyl-7,8-dihydropterin diphosphate (R03503, EC 2.7.6.3). Catalysed by 2-amino-4-hydroxy-6-hydroxymethyldihydropteridine diphosphokinase: SAS0473.
9. From the product of step 7: 6-(Hydroxymethyl)-7,8-dihydropterin => Dihydropteroate. 6-(Hydroxymethyl)-7,8-dihydropterin + 4-Aminobenzoate <=> Dihydropteroate + H2O (R03066, EC 2.5.1.15). Catalysed by dihydropteroate synthase: SAS0471.
10. From the product of step 8: 6-Hydroxymethyl-7,8-dihydropterin diphosphate => Dihydropteroate. 6-Hydroxymethyl-7,8-dihydropterin diphosphate + 4-Aminobenzoate <=> Diphosphate + Dihydropteroate (R03067, EC 2.5.1.15). Catalysed by dihydropteroate synthase: SAS0471.
11. Dihydropteroate => Dihydrofolate. ATP + Dihydropteroate + L-Glutamate <=> ADP + Orthophosphate + Dihydrofolate (R02237, EC 6.3.2.12, 6.3.2.17). Catalysed by dihydrofolate synthase / folylpolyglutamate synthase: SAS1591.
12. Dihydrofolate <=> Tetrahydrofolate. Tetrahydrofolate + NAD+ <=> Dihydrofolate + NADH + H+ (R00936, EC 1.5.1.3). Catalysed by dihydrofolate reductase: SAS1369. Alternatively: Tetrahydrofolate + NADP+ <=> Dihydrofolate + NADPH + H+ (R00939, EC 1.5.1.3). Catalysed by dihydrofolate reductase: SAS1369.

PreQ1 biosynthesis, GTP => 7-Aminomethyl-7-deazaguanine (module M00988, complete in this genome):
1. GTP => Formamidopyrimidine nucleoside triphosphate. Reaction R00428 (SAS0524), as in step 1 of module M00126.
2. Formamidopyrimidine nucleoside triphosphate => 2,5-Diaminopyrimidine nucleoside triphosphate. Reaction R05046 (SAS0524), as in step 2 of module M00126.
3. 2,5-Diaminopyrimidine nucleoside triphosphate => 2,5-Diamino-6-(5'-triphosphoryl-3',4'-trihydroxy-2'-oxopentyl)-amino-4-oxopyrimidine. Reaction R05048 (SAS0524), as in step 3 of module M00126.
4. 2,5-Diamino-6-(5'-triphosphoryl-3',4'-trihydroxy-2'-oxopentyl)-amino-4-oxopyrimidine => 7,8-Dihydroneopterin 3'-triphosphate. Reaction R04639 (SAS0524), as in step 4 of module M00126.
5. 7,8-Dihydroneopterin 3'-triphosphate => 6-Carboxy-5,6,7,8-tetrahydropterin. 7,8-Dihydroneopterin 3'-triphosphate + H2O <=> 6-Carboxy-5,6,7,8-tetrahydropterin + Acetaldehyde + Triphosphate (R09959, EC 4.1.2.50). Catalysed by 6-pyruvoyltetrahydropterin/6-carboxytetrahydropterin synthase: SAS0676.
6. 6-Carboxy-5,6,7,8-tetrahydropterin => 7-Carboxy-7-carbaguanine. 6-Carboxy-5,6,7,8-tetrahydropterin <=> 7-Carboxy-7-carbaguanine + Ammonia (R10002, EC 4.3.99.3). Catalysed by 7-carboxy-7-deazaguanine synthase: SAS0675.
7. 7-Carboxy-7-carbaguanine => 7-Cyano-7-carbaguanine. 2 ATP + Ammonia + 7-Carboxy-7-carbaguanine <=> 2 AMP + 2 Diphosphate + 7-Cyano-7-carbaguanine (R09978, EC 6.3.4.20). Catalysed by 7-cyano-7-deazaguanine synthase: SAS0677.
8. 7-Cyano-7-carbaguanine => 7-Aminomethyl-7-carbaguanine. 7-Aminomethyl-7-carbaguanine + 2 NADP+ <=> 7-Cyano-7-carbaguanine + 2 NADPH + 2 H+ (R07605, EC 1.7.1.13). Catalysed by 7-cyano-7-deazaguanine reductase: SAS0693.

Molybdenum cofactor biosynthesis, GTP => molybdenum cofactor (module M00880, complete in this genome):
1. GTP => (8S)-3',8-Cyclo-7,8-dihydroguanosine 5'-triphosphate. GTP + S-Adenosyl-L-methionine + Reduced acceptor <=> (8S)-3',8-Cyclo-7,8-dihydroguanosine 5'-triphosphate + 5'-Deoxyadenosine + L-Methionine + Acceptor (R09394, EC 4.1.99.22). Catalysed by GTP 3',8-cyclase: SAS2158.
2. (8S)-3',8-Cyclo-7,8-dihydroguanosine 5'-triphosphate => Precursor Z. (8S)-3',8-Cyclo-7,8-dihydroguanosine 5'-triphosphate + H2O <=> Precursor Z + Diphosphate (R11372, EC 4.6.1.17). Catalysed by cyclic pyranopterin monophosphate synthase: SAS2164.
3. Precursor Z => Molybdopterin. Precursor Z + 2 Thiocarboxy-[sulfur-carrier protein] <=> Molybdopterin + 2 Sulfur-carrier protein (R09395, EC 2.8.1.12). Catalysed by molybdopterin synthase catalytic subunit: SAS2161.
4. Molybdopterin => Adenylated molybdopterin. ATP + Molybdopterin <=> Diphosphate + Adenylated molybdopterin (R09726, EC 2.7.7.75). Catalysed by molybdopterin adenylyltransferase: SAS2165.
5. Adenylated molybdopterin => Molybdoenzyme molybdenum cofactor. Adenylated molybdopterin + Molybdate <=> Molybdoenzyme molybdenum cofactor + AMP + H2O (R09735, EC 2.10.1.1). Catalysed by molybdopterin molybdotransferase: SAS2163.

Further reactions:
GTP => 2,5-Diamino-6-(5-phospho-D-ribosylamino)pyrimidin-4(3H)-one. GTP + 4 H2O <=> Formate + 2,5-Diamino-6-(5-phospho-D-ribosylamino)pyrimidin-4(3H)-one + 2 Orthophosphate (R00425, EC 3.5.4.25). Catalysed by 3,4-dihydroxy 2-butanone 4-phosphate synthase / GTP cyclohydrolase II: SAS1692.
7,8-Dihydroneopterin 3'-triphosphate => 6-Pyruvoyltetrahydropterin. 7,8-Dihydroneopterin 3'-triphosphate <=> 6-Pyruvoyltetrahydropterin + Triphosphate (R04286, EC 4.2.3.12). Catalysed by 6-pyruvoyltetrahydropterin/6-carboxytetrahydropterin synthase: SAS0676.
7,8-Dihydroneopterin => 7,8-Dihydroxanthopterin. 7,8-Dihydroneopterin + Oxygen <=> 7,8-Dihydroxanthopterin + Formate + Glycolaldehyde (R11037, EC 1.13.11.81). Catalysed by 7,8-dihydroneopterin aldolase/epimerase/oxygenase: SAS0472.
7,8-Dihydroneopterin <=> 7,8-Dihydromonapterin (R11073, EC 5.1.99.8). Catalysed by 7,8-dihydroneopterin aldolase/epimerase/oxygenase: SAS0472.
Dihydrofolate <=> Folate. Dihydrofolate + NAD+ <=> Folate + NADH + H+ (R02235, EC 1.5.1.3). Catalysed by dihydrofolate reductase: SAS1369.
Folate => Tetrahydrofolate. Tetrahydrofolate + 2 NAD+ <=> Folate + 2 NADH + 2 H+ (R00937, EC 1.5.1.3). Catalysed by dihydrofolate reductase: SAS1369.
Tetrahydrofolate <=> THF-L-glutamate. ATP + Tetrahydrofolate + L-Glutamate <=> ADP + Orthophosphate + THF-L-glutamate (R00942, EC 6.3.2.17). Catalysed by dihydrofolate synthase / folylpolyglutamate synthase: SAS1591.
Folate => Tetrahydrofolate. Tetrahydrofolate + 2 NADP+ <=> Folate + 2 NADPH + 2 H+ (R00940, EC 1.5.1.3). Catalysed by dihydrofolate reductase: SAS1369.
Dihydrofolate <=> Folate. Dihydrofolate + NADP+ <=> Folate + NADPH + H+ (R02236, EC 1.5.1.3). Catalysed by dihydrofolate reductase: SAS1369.
7,8-Dihydrobiopterin => Tetrahydrobiopterin. Tetrahydrobiopterin + NADP+ <=> 7,8-Dihydrobiopterin + NADPH + H+ (R11765, EC 1.5.1.3). Catalysed by dihydrofolate reductase: SAS1369.
Molybdoenzyme molybdenum cofactor => Guanylyl molybdenum cofactor. Molybdoenzyme molybdenum cofactor + GTP <=> Guanylyl molybdenum cofactor + Diphosphate (R11581, EC 2.7.7.77). Catalysed by molybdenum cofactor guanylyltransferase: SAS2159.
Chorismate => 4-Amino-4-deoxychorismate. Chorismate + L-Glutamine <=> 4-Amino-4-deoxychorismate + L-Glutamate (R01716, EC 2.6.1.85). Catalysed by para-aminobenzoate synthetase component II: SAS0678; para-aminobenzoate synthetase component I: SAS0679.
4-Amino-4-deoxychorismate => 4-Aminobenzoate. 4-Amino-4-deoxychorismate <=> 4-Aminobenzoate + Pyruvate (R05553, EC 4.1.3.38). Catalysed by 4-amino-4-deoxychorismate lyase: SAS0680.
THF-polyglutamate <=> THF-polyglutamate. ATP + THF-polyglutamate(n) + L-Glutamate <=> ADP + Orthophosphate + THF-polyglutamate(n+1) (R04241, EC 6.3.2.17). Catalysed by dihydrofolate synthase / folylpolyglutamate synthase: SAS1591.

Compounds on the reference map, across all species:
GTP; Tetrahydrofolate; 5-Phospho-alpha-D-ribose 1-diphosphate; 4-Hydroxybenzoate; Chorismate; Glycolaldehyde; Dihydrobiopterin; Tetrahydrobiopterin; Dihydrofolate; Folate; 4-Aminobenzoate; Sepiapterin; Dihydropteroate; 5,6,7,8-Tetrahydromethanopterin; 6-(Hydroxymethyl)-7,8-dihydropterin; 2,5-Diamino-6-(5-phospho-D-ribosylamino)pyrimidin-4(3H)-one; Pyrimidodiazepine; 7,8-Dihydrobiopterin; THF-polyglutamate; 6-Pyruvoyltetrahydropterin; 6-Lactoyl-5,6,7,8-tetrahydropterin; 6-Hydroxymethyl-7,8-dihydropterin diphosphate; 7,8-Dihydroneopterin; 7,8-Dihydroneopterin 3'-triphosphate; Formamidopyrimidine nucleoside triphosphate; 2,5-Diaminopyrimidine nucleoside triphosphate; Molybdopterin; Dihydroneopterin phosphate; Neopterin; 7,8-Dihydromethanopterin; 2,5-Diamino-6-(5'-triphosphoryl-3',4'-trihydroxy-2'-oxopentyl)-amino-4-oxopyrimidine; Biopterin; THF-L-glutamate; 4-Amino-4-deoxychorismate; 4a-Hydroxytetrahydrobiopterin; 7-Cyano-7-carbaguanine; 7-Aminomethyl-7-carbaguanine; Molybdoenzyme molybdenum cofactor; Precursor Z; Tetrahydrosarcinapterin; Adenylated molybdopterin; Guanylyl molybdenum cofactor; 6-Carboxy-5,6,7,8-tetrahydropterin; 7-Carboxy-7-carbaguanine; L-threo-Tetrahydrobiopterin; 4-(beta-D-Ribofuranosyl)aniline 5'-phosphate; N-[(7,8-Dihydropterin-6-yl)methyl]-4-(beta-D-ribofuranosyl)aniline 5'-phosphate; 7,8-Dihydroneopterin 2'-phosphate; 7,8-Dihydroneopterin 2',3'-cyclic phosphate; 5,6,7,8-Tetrahydromonapterin; 7,8-Dihydromonapterin; 7,8-Dihydroxanthopterin; 7,8-Dihydromonapterin 3'-triphosphate; 4-(beta-D-Ribofuranosyl)phenol 5'-phosphate; (8S)-3',8-Cyclo-7,8-dihydroguanosine 5'-triphosphate; Cytidylyl molybdenum cofactor; Thio-molybdenum cofactor; 6-(1'-Hydroxy-2'-oxopropyl)-tetrahydropterin

Modules complete in this genome:
Tetrahydrofolate biosynthesis, GTP => THF (M00126)
Molybdenum cofactor biosynthesis, GTP => molybdenum cofactor (M00880)
PreQ1 biosynthesis, GTP => 7-Aminomethyl-7-deazaguanine (M00988)

Related pathways:
Purine metabolism; Benzoate degradation; Phenylalanine, tyrosine and tryptophan biosynthesis; One carbon pool by folate; Methane metabolism
